Galactose metabolism in Lactobacillus curvatus JCM 1096 DSM 20019
Subsystem of AGORA2 Lactobacillus curvatus JCM 1096 DSM 20019, a genome-scale metabolic model of Lactobacillus curvatus JCM 1096 DSM 20019, version 2.01. It holds 6 reactions and 4 genes.
Reactions are grouped by the subsystem they have in other AGORA2 strains.

- Water + Lactose => D-Galactose + D-glucose in the cytoplasm. b-galactosidase (EC 3.2.1.23), no gene assigned.
- ATP + D-Galactose => ADP + D-galactopyranose 1-phosphate + proton in the cytoplasm. Galactokinase (EC 2.7.1.6), encoded by FC08_RS07540.
- D-galactopyranose 1-phosphate + proton + UTP <=> Diphosphate + UDP-D-galactose(2-) in the cytoplasm. Galactose-1-Phosphate Uridylyltransferase (EC 2.7.7.10, 2.7.7.64), encoded by FC08_RS08630.
- UDPglucose <=> UDP-D-galactose(2-) in the cytoplasm. UDPglucose 4-Epimerase (EC 5.1.3.2), encoded by FC08_RS09150.
- D-galactopyranose 1-phosphate + UDPglucose <=> D-Glucose 1-phosphate + UDP-D-galactose(2-) in the cytoplasm. UDPglucose-Hexose-1-Phosphate Uridylyltransferase (EC 2.7.7.12), no gene assigned.
- D-Glucose 1-phosphate + proton + UTP <=> Diphosphate + UDPglucose in the cytoplasm. UTP-Glucose-1-Phosphate Uridylyltransferase (EC 2.7.7.9), encoded by FC08_RS05195.

Genes: FC08_RS07540, FC08_RS08630, FC08_RS05195, FC08_RS09150